recon (ImNotaGit/MTA): Citric Acid Cycle
Organism: Homo sapiens
17 reactions and 26 genes.

reaction | equation | compartment | EC | gene rule | PMID
ACONT: aconitase | Citrate ⇌ Isocitrate | cytosol | 4.2.1.3 | (IREB2) or (ACO1) | -
ICDHy: isocitrate dehydrogenase (NADP) | Isocitrate + NADP+ → 2-Oxoglutarate + CO2 + NADPH | cytosol | - | IDH1 | -
CITL: Citrate lyase | Citrate → Acetate + Oxaloacetate | cytosol | 4.1.3.6 | (CLYBL) or (CLYBL) | -
MDH: malate dehydrogenase | L-Malate + NAD+ ⇌ H+ + NADH + Oxaloacetate | cytosol | 1.1.1.299, 1.1.1.37 | (MDH1B) or (MDH1) | -
ICDHyp: Isocitrate dehydrogenase (NADP+) | Isocitrate + NADP+ → 2-Oxoglutarate + CO2 + NADPH | peroxisome | 1.1.1.42 | IDH1 | -
FUM: fumarase | Fumarate + H2O ⇌ L-Malate | cytosol | 4.2.1.2 | FH | -
ACITL: ATP-Citrate lyase | ATP + Citrate + CoA → Acetyl-CoA + ADP + Oxaloacetate + Phosphate | cytosol | 2.3.3.8, 4.1.3.6 | (ACLY) or (ACLY) | -
SUCOASm: Succinate--CoA ligase (ADP-forming) | ATP + CoA + Succinate ⇌ ADP + Phosphate + Succinyl-CoA | mitochondrion | 6.2.1.5 | SUCLG1 and SUCLA2 | -
SUCOAS1m: Succinate--CoA ligase (GDP-forming) | CoA + GTP + Succinate ⇌ GDP + Phosphate + Succinyl-CoA | mitochondrion | 6.2.1.4 | SUCLG1 and SUCLG2 | -
SUCD1m: succinate dehydrogenase | FAD + Succinate ⇌ FADH2 + Fumarate | mitochondrion | 1.3.5.1 | SDHA and SDHD and SDHC and SDHB | -
FUMm: fumarase, mitochondrial | Fumarate + H2O ⇌ L-Malate | mitochondrion | 4.2.1.2 | FH | -
MDHm: malate dehydrogenase, mitochondrial | L-Malate + NAD+ ⇌ H+ + NADH + Oxaloacetate | mitochondrion | 1.1.1.299, 1.1.1.37 | MDH2 | -
CSm: citrate synthase | Acetyl-CoA + H2O + Oxaloacetate → Citrate + CoA + H+ | mitochondrion | 2.3.3.1, 2.3.3.16, 2.3.3.3 | (CS) or (CS) | -
ACONTm: Aconitate hydratase | Citrate ⇌ Isocitrate | mitochondrion | 4.2.1.3 | ACO2 | -
ICDHyrm: Isocitrate dehydrogenase (NADP+) | Isocitrate + NADP+ → 2-Oxoglutarate + CO2 + NADPH | mitochondrion | - | IDH2 | -
AKGDm: 2-oxoglutarate dehydrogenase | 2-Oxoglutarate + CoA + NAD+ → CO2 + NADH + Succinyl-CoA | mitochondrion | 1.2.1.52, 1.2.4.2, 1.8.1.4 | (OGDH) and (DLD and PDHX) and (DLST) or (OGDH) and (DLD and PDHX) and (DLST) | -
ICDHxm: Isocitrate dehydrogenase (NAD+) | Isocitrate + NAD+ → 2-Oxoglutarate + CO2 + NADH | mitochondrion | 1.1.1.286, 1.1.1.41 | (IDH3G and IDH3B and IDH3A) or (IDH3B and IDH3G and IDH3A) or (IDH3B and IDH3G and IDH3A) or (IDH3B and IDH3G and IDH3A) or (IDH3G and IDH3A and IDH3B) or (IDH3G and IDH3A and IDH3B) | -

Genes: MDH2, CS, IREB2, ACO1, MDH1B, MDH1, IDH2, FH, IDH3G, IDH3B, IDH3A, CLYBL, IDH1, OGDH, DLD, PDHX, DLST, ACLY, ACO2, SUCLG1, SUCLA2, SUCLG2, SDHA, SDHD, SDHC, SDHB